One subsystem of blankName (saracardoso/Metabolic_Models), a genome-scale metabolic model of Homo sapiens: 8 reactions and 7 genes.

reaction | equation | compartment | EC | gene rule | PMID
MAR03027 | L-carnitine [cytosol] + malonyl-carnitin [peroxisome] ⇌ L-carnitine [peroxisome] + malonyl-carnitin [cytosol] | several | - | - | 14598172, 18406340, 6361812, 8132483, 1735445, 1988962, 2351134, 2355017, 7892212
MAR03028 | CoA + malonyl-carnitin ⇌ L-carnitine + malonyl-CoA | peroxisome | 2.3.1.21 | CPT1A or CPT1C or CPT1B | 1735445, 1988962, 2355017, 6361812, 7892212
MAR03030 | CoA + O-acetylcarnitine ⇌ acetyl-CoA + L-carnitine | peroxisome | 2.3.1.7 | CRAT | 2351134, 12562770, 14598172, 2351134, 6361812, 8132483
MAR03033 | L-carnitine [cytosol] + L-octanoylcarnitine [peroxisome] ⇌ L-carnitine [peroxisome] + L-octanoylcarnitine [cytosol] | several | - | SLC25A20 or SLC25A29 | 14598172, 18406340, 6361812, 8132483, 1735445, 1988962, 2351134, 2355017, 7892212
MAR03034 | CoA + L-octanoylcarnitine ⇌ L-carnitine + octanoyl-CoA | peroxisome | 2.3.1.137 | CROT | 1735445, 1988962, 2355017, 6361812, 7892212
MAR03035 | L-carnitine [cytosol] + O-propanoylcarnitine [peroxisome] ⇌ L-carnitine [peroxisome] + O-propanoylcarnitine [cytosol] | several | - | SLC25A20 or SLC25A29 | -
MAR03037 | CoA + O-propanoylcarnitine ⇌ L-carnitine + propanoyl-CoA | peroxisome | 2.3.1.137 | CRAT | 2351134, 12562770
MAR03029 | L-carnitine [cytosol] + O-acetylcarnitine [peroxisome] → L-carnitine [peroxisome] + O-acetylcarnitine [cytosol] | several | - | CRAT | 14598172, 1735445, 18406340, 1988962, 2351134, 2355017, 6361812, 7892212, 8132483 Closed in the default model.

Subsystem: Carnitine shuttle (peroxisomal)